Respiratory chain in an organism or community that the file does not name
Subsystem of SRR9219846.asm1 (Gibbons-Lab/2021_microbiome_course_data), a genome-scale metabolic model of an organism or community that the file does not name. It holds 3 reactions and 11 genes.
The model file names no subsystems; reactions are grouped by the subsystem or pathway that their identifiers have in BiGG, VMH, KEGG or MetaCyc, so a group may be only a fragment of its pathway.

1. HYDA1
   Hydrogen [extracellular space] + 2 H+ [cytosol] + Menaquinone 6 [cytosol] -> 2 H+ [extracellular space] + Menaquinol 6 [cytosol]
   Genes: k141_251_151 and k141_251_153 and k141_251_154
   MetaNetX MNXR100758

2. NADPHQR
   H+ + Menaquinone 6 + NADPH -> Menaquinol 6 + NADP+  (cytosol)
   Genes: k141_98_54
   MetaNetX MNXR101890

3. NDH 1
   3 H+ [cytosol] + Menaquinone 6 [cytosol] + NADPH [cytosol] -> 2 H+ [extracellular space] + Menaquinol 6 [cytosol] + NADP+ [cytosol]
   Genes: k141_277_46 and k141_277_47 and k141_277_48 and k141_277_52 and k141_277_56 and k141_277_57 and k141_277_58
   MetaNetX MNXR101927

Genes: k141_251_151, k141_251_153, k141_251_154, k141_98_54, k141_277_46, k141_277_47, k141_277_48, k141_277_52, k141_277_56, k141_277_57, k141_277_58